Terpenoid backbone biosynthesis in Escherichia coli 96 0427
Subsystem of AGORA2 Escherichia coli 96 0427, a genome-scale metabolic model of Escherichia coli 96 0427, version 2.01. It holds 20 reactions and 17 genes.

- Glyceraldehyde 3-phosphate + H+ + Pyruvate -> CO2 + 1-deoxy-D-xylulose 5-phosphate in the cytosol. 1-deoxy-D-xylulose 5-phosphate synthase (EC 4.1.3.37), encoded by 1005411.3.553.peg. MetaNetX MNXR55306.
- 1-deoxy-D-xylulose 5-phosphate + H+ + NADPH <-> 2-C-methyl-D-erythritol 4-phosphate + NADP+ in the cytosol. 1-deoxy-D-xylulose reductoisomerase, reversible (EC 1.1.1.267), encoded by BB96_RS23475 or WP_000811924.1. MetaNetX MNXR1818.
- 2-C-methyl-D-erythritol 4-phosphate + CTP + H+ -> 4-(cytidine 5-diphospho)-2-C-methyl-D-erythritol + Diphosphate in the cytosol. 2-C-methyl-D-erythritol 4-phosphate cytidylyltransferase (EC 2.7.7.60), encoded by WP_000246158.1 or BB96_RS08345. MetaNetX MNXR69431.
- 4-(cytidine 5-diphospho)-2-C-methyl-D-erythritol + ATP -> 2-phospho-4-(cytidine 5-diphospho)-2-C-methyl-D-erythritol + ADP + H+ in the cytosol. 4-(cytidine 5-diphospho)-2-C-methyl-D-erythritol kinase (EC 2.7.1.148), encoded by BB96_RS16745. MetaNetX MNXR1102.
- 2-phospho-4-(cytidine 5-diphospho)-2-C-methyl-D-erythritol -> 2-C-methyl-D-erythritol 2,4-cyclodiphosphate + CMP in the cytosol. 2-C-methyl-D-erythritol 2,4-cyclodiphosphate synthase (EC 4.6.1.12), encoded by BB96_RS08350 or WP_001219242.1. MetaNetX MNXR3474.
- 2-C-methyl-D-erythritol 2,4-cyclodiphosphate + NADH -> 1-hydroxy-2-methyl-2-(E)-butenyl 4-diphosphate + H2O + NAD+ in the cytosol. 2C-methyl-D-erythritol 2,4 cyclodiphosphate dehydratase (EC 1.17.7.1), encoded by BB96_RS09320. MetaNetX MNXR55700.
- 1-hydroxy-2-methyl-2-(E)-butenyl 4-diphosphate + H+ + NADH -> Dimethylallyl diphosphate + H2O + NAD+ in the cytosol. 1-hydroxy-2-methyl-2-(E)-butenyl 4-diphosphate reductase (dmpp) (EC 1.17.1.2), encoded by WP_001166395.1 or BB96_RS24165. MetaNetX MNXR68731.
- Aspulvinone E + 2 Dimethylallyl diphosphate <-> Aspulvinone H + 2 Diphosphate in the cytosol. Dimethylallyl-diphosphate:aspulvinone-E dimethylallyltransferase, encoded by BB96_RS01775.
- 1-hydroxy-2-methyl-2-(E)-butenyl 4-diphosphate + H+ + NADPH <-> Dimethylallyl diphosphate + H2O + NADP+ in the cytosol. 4-hydroxy-3-methylbut-2-enyl diphosphate reductase (NADP), reversible (EC 1.17.1.2), encoded by BB96_RS24165 or WP_001166395.1. MetaNetX MNXR71767.
- Dimethylallyl diphosphate + Leachianone G <-> Diphosphate + Sophoraflavanone G in the cytosol. dimethylallyl-diphosphate:leachianone-G 2-dimethylallyltransferase, encoded by BB96_RS01105.
- Dimethylallyl diphosphate + Naringenin <-> Flavaprenin + Diphosphate in the cytosol. dimethylallyl-diphosphate:naringenin 8-dimethylallyltransferase, encoded by BB96_RS02330.
- 1-hydroxy-2-methyl-2-(E)-butenyl 4-diphosphate + H+ + NADH -> H2O + Isopentenyl diphosphate + NAD+ in the cytosol. 1-hydroxy-2-methyl-2-(E)-butenyl 4-diphosphate reductase (ipdp) (EC 1.17.1.2), encoded by BB96_RS24165 or WP_001166395.1. MetaNetX MNXR55660.
- 2-trans,6-trans,10-trans-geranylgeranyl diphosphate(3-) + Isopentenyl diphosphate -> all-trans-Pentaprenyl diphosphate + Diphosphate in the cytosol. geranylgeranyltranstransferase (EC 2.5.1.81), encoded by BB96_RS06140 or WP_001047341.1. MetaNetX MNXR71442.
- Isopentenyl diphosphate + all-trans-Pentaprenyl diphosphate -> all-trans-Hexaprenyl diphosphate + Diphosphate in the cytosol. trans-pentaprenyltranstransferase (EC 2.5.1.90), encoded by WP_001047341.1 or BB96_RS06140. MetaNetX MNXR74519.
- all-trans-Hexaprenyl diphosphate + Isopentenyl diphosphate -> all-trans-Heptaprenyl diphosphate + Diphosphate in the cytosol. trans-hexaprenyltranstransferase (EC 2.5.1.30), encoded by BB96_RS06140 or WP_001047341.1. MetaNetX MNXR69238.
- all-trans-Heptaprenyl diphosphate + Isopentenyl diphosphate -> all-trans-Octaprenyl diphosphate + Diphosphate in the cytosol. all-trans-Heptaprenyltransferase (EC 2.5.1.90), encoded by WP_001047341.1 or BB96_RS06140. MetaNetX MNXR74518.
- Farnesyl diphosphate + 4 Isopentenyl diphosphate -> all-trans-Heptaprenyl diphosphate + 4 Diphosphate in the cytosol. prenyl transferase (EC 2.5.1.30), no gene assigned.
- 1-hydroxy-2-methyl-2-(E)-butenyl 4-diphosphate + H+ + NADPH -> H2O + Isopentenyl diphosphate + NADP+ in the cytosol. isopentenyl-diphosphateNAD(P)+ oxidoreductase (EC 1.17.1.2), encoded by BB96_RS24165 or WP_001166395.1. MetaNetX MNXR57060.
- H2O + O2 + Prenyl-L-cysteine -> L-cysteine + Hydrogen peroxide + Prenal in the cytosol. S-prenyl-L-cysteine:oxygen oxidoreductase, encoded by WP_001301936.1.
- 4-hydroxybenzoate + all-trans-Nonaprenyl diphosphate; solanesyl diphosphate <-> Nonaprenyl-4-hydroxybenzoate + Diphosphate in the cytosol. solanesyl-diphosphate:4-hydroxybenzoate nonaprenyltransferase, encoded by BB96_RS01775.

Genes: BB96_RS16745, BB96_RS01775, WP_001166395.1, BB96_RS24165, BB96_RS23475, WP_000811924.1, 1005411.3.553.peg, BB96_RS06140, WP_001047341.1, BB96_RS01105, BB96_RS09320, BB96_RS08350, WP_001219242.1, WP_000246158.1, BB96_RS08345, BB96_RS02330, WP_001301936.1